Fatty Acid Biosynthesis FASII in Chlamydia trachomatis
Subsystem of Chlamydia_trachomatis_D/UW-3/CX_SEED_model (yw595/SEED), a genome-scale metabolic model of Chlamydia trachomatis. It holds 33 reactions and 13 genes.
The model file names no subsystems; reactions are grouped by the subsystem or pathway that their identifiers have in BiGG, VMH, KEGG or MetaCyc, so a group may be only a fragment of its pathway.

1. (3R)-3-Hydroxydecanoyl-[acyl-carrier-protein]:NADP+ oxidoreductase, EC 1.1.1.100
   NADP + (R)-3-Hydroxydecanoyl-[acyl-carrier protein] <=> NADPH + H+ + 3-oxodecanoyl-acp  (cytosol)
   Genes: peg.240

2. (3R)-3-Hydroxybutanoyl-[acyl-carrier-protein] hydro-lyase, EC 2.3.1.85
   (R)-3-Hydroxyoctanoyl-[acyl-carrier protein] <=> H2O + (2E)-Octenoyl-[acp]  (cytosol)
   Genes: peg.545

3. Octanoyl-[acyl-carrier protein]:malonyl-CoA, EC 1.3.1.9
   NADH + H+ + (2E)-Octenoyl-[acp] => NAD + Octanoyl-ACP  (cytosol)
   Genes: peg.105

4. Octanoyl-[acyl-carrier protein]:malonyl-[acyl-carrier-protein], EC 2.3.1.41
   H+ + Octanoyl-ACP + Malonyl-acyl-carrierprotein- => CO2 + 3-oxodecanoyl-acp + ACP  (cytosol)
   Genes: peg.242 and peg.787

5. CoA:apo-[acyl-carrier-protein] pantetheinephosphotransferase, EC 2.7.8.-, 2.7.8.7
   CoA + apo-ACP <=> Adenosine 3-5-bisphosphate + ACP  (cytosol)
   Genes: peg.101

6. acetyl-CoA:[acyl-carrier-protein] S-acetyltransferase, EC 2.3.1.180
   Acetyl-CoA + ACP <=> CoA + Acetyl-ACP  (cytosol)
   Genes: peg.242 and peg.787

7. Acyl-[acyl-carrier-protein]:malonyl-[acyl-carrier-protein], EC 2.3.1.41
   H+ + Malonyl-acyl-carrierprotein- + Acetyl-ACP => CO2 + Acetoacetyl-ACP + ACP  (cytosol)
   Genes: peg.242 and peg.787

8. (3R)-3-Hydroxybutanoyl-[acyl-carrier protein]:NADP+ oxidoreductase, EC 1.1.1.100
   NADP + (R)-3-Hydroxybutanoyl-[acyl-carrier protein] <=> NADPH + H+ + Acetoacetyl-ACP  (cytosol)
   Genes: peg.240

9. malonyl-ACP:[acyl-carrier-protein] transferase, EC 2.3.1.39
   Malonyl-CoA + ACP <=> CoA + Malonyl-acyl-carrierprotein-  (cytosol)
   Genes: peg.241

10. Tetradecanoyl-[acyl-carrier protein]:malonyl-[acyl-carrier-protein], EC 2.3.1.41
   H+ + Myristoyl-ACP + Malonyl-acyl-carrierprotein- => CO2 + 3-oxohexadecanoyl-acp + ACP  (cytosol)
   Genes: peg.242 and peg.787

11. (3R)-3-Hydroxypalmitoyl-[acyl-carrier-protein]:NADP+ oxidoreductase, EC 1.1.1.100
   NADP + R-3-hydroxypalmitoyl-acyl-carrierprotein- <=> NADPH + H+ + 3-oxohexadecanoyl-acp  (cytosol)
   Genes: peg.240

12. hexanoyl-[acyl-carrier protein]:malonyl-[acyl-carrier-protein], EC 2.3.1.41
   H+ + Hexanoyl-ACP + Malonyl-acyl-carrierprotein- => CO2 + 3-oxooctanoyl-acp + ACP  (cytosol)
   Genes: peg.242 and peg.787

13. (3R)-3-Hydroxyoctanoyl-[acyl-carrier-protein]:NADP+ oxidoreductase, EC 1.1.1.100
   NADP + (R)-3-Hydroxyoctanoyl-[acyl-carrier protein] <=> NADPH + H+ + 3-oxooctanoyl-acp  (cytosol)
   Genes: peg.240

14. dodecanoyl-[acyl-carrier-protein]:malonyl-[acyl-carrier-protein], EC 2.3.1.41
   H+ + Dodecanoyl-ACP + Malonyl-acyl-carrierprotein- => CO2 + 3-oxotetradecanoyl-acp + ACP  (cytosol)
   Genes: peg.242 and peg.787

15. (3R)-3-Hydroxytetradecanoyl-[acyl-carrier-protein]:NADP+, EC 1.1.1.100
   NADP + HMA <=> NADPH + H+ + 3-oxotetradecanoyl-acp  (cytosol)
   Genes: peg.240

16. Decanoyl-[acyl-carrier protein]:malonyl-[acyl-carrier-protein], EC 2.3.1.41
   H+ + Decanoyl-ACP + Malonyl-acyl-carrierprotein- => CO2 + 3-oxododecanoyl-acp + ACP  (cytosol)
   Genes: peg.242 and peg.787

17. (3R)-3-Hydroxydodecanoyl-[acyl-carrier-protein]:NADP+ oxidoreductase, EC 1.1.1.100
   NADP + D-3-Hydroxydodecanoyl-[acp] <=> NADPH + H+ + 3-oxododecanoyl-acp  (cytosol)
   Genes: peg.240

18. butyryl-[acyl-carrier protein]:malonyl-[acyl-carrier-protein], EC 2.3.1.41
   H+ + Butyryl-ACP + Malonyl-acyl-carrierprotein- => CO2 + 3-Oxohexanoyl-[acp] + ACP  (cytosol)
   Genes: peg.242 and peg.787

19. (3R)-3-Hydroxyhexanoyl-[acyl-carrier-protein]:NADP+ oxidoreductase, EC 1.1.1.100
   NADP + D-3-Hydroxyhexanoyl-[acp] <=> NADPH + H+ + 3-Oxohexanoyl-[acp]  (cytosol)
   Genes: peg.240

20. (3R)-3-Hydroxybutanoyl-[acyl-carrier-protein] hydro-lyase, EC 2.3.1.85
   (R)-3-Hydroxydecanoyl-[acyl-carrier protein] <=> H2O + (2E)-Decenoyl-[acp]  (cytosol)
   Genes: peg.545

21. Decanoyl-[acyl-carrier protein]:malonyl-CoA, EC 1.3.1.9
   NADH + H+ + (2E)-Decenoyl-[acp] => NAD + Decanoyl-ACP  (cytosol)
   Genes: peg.105

22. (3R)-3-Hydroxybutanoyl-[acyl-carrier-protein] hydro-lyase, EC 2.3.1.85
   D-3-Hydroxyhexanoyl-[acp] <=> H2O + (2E)-Hexenoyl-[acp]  (cytosol)
   Genes: peg.545

23. Hexanoyl-[acyl-carrier protein]:malonyl-CoA, EC 1.3.1.9
   NADH + H+ + (2E)-Hexenoyl-[acp] => NAD + Hexanoyl-ACP  (cytosol)
   Genes: peg.105

24. (3R)-3-Hydroxypalmitoyl-[acyl-carrier-protein] hydro-lyase, EC 2.3.1.85
   R-3-hydroxypalmitoyl-acyl-carrierprotein- <=> H2O + (2E)-Hexadecenoyl-[acp]  (cytosol)
   Genes: peg.545

25. Hexadecanoyl-[acyl-carrier protein]:malonyl-CoA, EC 1.3.1.9
   NADH + H+ + (2E)-Hexadecenoyl-[acp] => NAD + hexadecanoyl-acp  (cytosol)
   Genes: peg.105

26. (3R)-3-Hydroxybutanoyl-[acyl-carrier-protein] hydro-lyase, EC 4.2.1.58
   (R)-3-Hydroxybutanoyl-[acyl-carrier protein] <=> H2O + But-2-enoyl-[acyl-carrier protein]  (cytosol)
   Genes: peg.545

27. Butyryl-[acyl-carrier protein]:malonyl-CoA, EC 1.3.1.9
   NADH + H+ + But-2-enoyl-[acyl-carrier protein] => NAD + Butyryl-ACP  (cytosol)
   Genes: peg.105

28. (3R)-3-Hydroxybutanoyl-[acyl-carrier-protein] hydro-lyase, EC 2.3.1.85
   D-3-Hydroxydodecanoyl-[acp] <=> H2O + (2E)-Dodecenoyl-[acp]  (cytosol)
   Genes: peg.545

29. Dodecanoyl-[acyl-carrier protein]:malonyl-CoA, EC 1.3.1.9
   NADH + H+ + (2E)-Dodecenoyl-[acp] => NAD + Dodecanoyl-ACP  (cytosol)
   Genes: peg.105

30. (3R)-3-Hydroxypalmitoyl-[acyl-carrier-protein] hydro-lyase, EC 2.3.1.85
   HMA <=> H2O + (2E)-Tetradecenoyl-[acp]  (cytosol)
   Genes: peg.545

31. Tetradecanoyl-[acyl-carrier protein]:malonyl-CoA, EC 1.3.1.9
   NADH + H+ + (2E)-Tetradecenoyl-[acp] => NAD + Myristoyl-ACP  (cytosol)
   Genes: peg.105

32. Acetyl-CoA:carbon-dioxide ligase (ADP-forming), EC 6.4.1.2
   Acetyl-CoA + Carboxybiotin-carboxyl-carrier protein <=> Malonyl-CoA + Holo-[carboxylase]  (cytosol)
   Genes: peg.268 and peg.296

33. biotin-carboxyl-carrier-protein:carbon-dioxide ligase (ADP-forming), EC 6.3.4.14
   ATP + H2CO3 + Holo-[carboxylase] <=> ADP + Phosphate + H+ + Carboxybiotin-carboxyl-carrier protein  (cytosol)
   Genes: (peg.124 and peg.125 and peg.35) or (peg.124 and peg.125 and peg.742)

Genes: peg.105, peg.268, peg.296, peg.242, peg.787, peg.240, peg.545, peg.101, peg.124, peg.125, peg.35, peg.742, peg.241